Vitamin B6 metabolism - Sphingopyxis sp. EG6
KEGG pathway speg00750
Organism: Sphingopyxis sp. EG6 (Prokaryotes > Bacteria > Alphaproteobacteria > Sphingopyxis)
Derived from the reference map by orthology, which does not show that the pathway is active here.
Only part of this genome's gene assignments is listed here.
Class: Metabolism > Metabolism of cofactors and vitamins

[Pyridoxal phosphate biosynthesis, erythrose-4P => pyridoxal-P (module M00124, partly present)]
(1) D-Erythrose 4-phosphate <=> 4-Phospho-D-erythronate. Reaction R01825.
(2) 4-Phospho-D-erythronate <=> 2-Oxo-3-hydroxy-4-phosphobutanoate. Reaction R04210.
(3) 2-Oxo-3-hydroxy-4-phosphobutanoate <=> O-Phospho-4-hydroxy-L-threonine. O-Phospho-4-hydroxy-L-threonine + 2-Oxoglutarate <=> 2-Oxo-3-hydroxy-4-phosphobutanoate + L-Glutamate (R05085, EC 2.6.1.52). Catalysed by phosphoserine aminotransferase: serC (SPYCW_0700).
(4) O-Phospho-4-hydroxy-L-threonine => 2-Amino-3-oxo-4-phosphonooxybutyrate. O-Phospho-4-hydroxy-L-threonine + NAD+ <=> 2-Amino-3-oxo-4-phosphonooxybutyrate + NADH + H+ (R05681, EC 1.1.1.262). Catalysed by 4-hydroxythreonine-4-phosphate dehydrogenase: pdxA (SPYCW_2157).
(5) 2-Amino-3-oxo-4-phosphonooxybutyrate => 3-Amino-2-oxopropyl phosphate. 2-Amino-3-oxo-4-phosphonooxybutyrate <=> 3-Amino-2-oxopropyl phosphate + CO2 (R07406, EC 1.1.1.262). Catalysed by 4-hydroxythreonine-4-phosphate dehydrogenase: pdxA.
(6) 3-Amino-2-oxopropyl phosphate => Pyridoxine phosphate. 3-Amino-2-oxopropyl phosphate + 1-Deoxy-D-xylulose 5-phosphate <=> Pyridoxine phosphate + Orthophosphate + 2 H2O (R05838, EC 2.6.99.2). Catalysed by pyridoxine 5-phosphate synthase: SPYCW_2085.
(7) Pyridoxine phosphate => Pyridoxal phosphate. Pyridoxine phosphate + Oxygen <=> Hydrogen peroxide + Pyridoxal phosphate (R00278, EC 1.4.3.5). Catalysed by pyridoxamine 5'-phosphate oxidase: SPYCW_0790.

[Further reactions]
* O-Phospho-4-hydroxy-L-threonine => 4-Hydroxy-L-threonine. O-Phospho-4-hydroxy-L-threonine + H2O <=> 4-Hydroxy-L-threonine + Orthophosphate (R05086, EC 4.2.3.1). Catalysed by threonine synthase: SPYCW_2075.
* Pyridoxine <=> Pyridoxal. Pyridoxine + Oxygen <=> Pyridoxal + Hydrogen peroxide (R01711, EC 1.4.3.5). Catalysed by pyridoxamine 5'-phosphate oxidase: SPYCW_0790.
* Pyridoxamine phosphate => Pyridoxal phosphate. Pyridoxamine phosphate + H2O + Oxygen <=> Pyridoxal phosphate + Ammonia + Hydrogen peroxide (R00277, EC 1.4.3.5). Catalysed by pyridoxamine 5'-phosphate oxidase: SPYCW_0790.
* Pyridoxamine <=> Pyridoxal. Pyridoxamine + H2O + Oxygen <=> Pyridoxal + Ammonia + Hydrogen peroxide (R01710, EC 1.4.3.5). Catalysed by pyridoxamine 5'-phosphate oxidase: SPYCW_0790.
